One subsystem of AGORA2 Escherichia coli str clone D i2, a genome-scale metabolic model of Escherichia coli str clone D i2, version 2.01: 34 reactions and 31 genes.

1. 5-deoxyadenosine nuclosidase
   5-Deoxyadenosine + H2O → 5-deoxyribose + Adenine  (cytosol)

2. Trans-aconitate methyltransferase, EC 2.1.1.144
   trans-Aconitate + S-Adenosyl-L-methionine → E-3-carboxy-2-pentenedioate 6-methyl ester + S-Adenosyl-L-homocysteine  (cytosol)
   Genes: I02_RS08770

3. acetylornithine transaminase, EC 2.6.1.11
   N(2)-acetyl-L-ornithine + 2-Oxoglutarate ⇌ 2-acetamido-5-oxopentanoate + L-glutamate  (cytosol)
   Genes: 885276.3.4316_7.peg

4. glutamate 5-kinase, EC 2.7.2.11
   ATP + L-glutamate → ADP + L-Glutamate 5-phosphate  (cytosol)
   Genes: 885276.3.358.peg

5. Glutamate-5-semialdehyde dehydrogenase, reversible, EC 1.2.1.41
   L-Glutamate 5-phosphate + H+ + NADPH ⇌ L-Glutamate 5-semialdehyde + NADP+ + phosphate  (cytosol)
   Genes: 885276.3.359.peg

6. ornithine transacetylase, EC 2.3.1.35
   N(2)-acetyl-L-ornithine + L-glutamate ⇌ N-acetyl-L-glutamate(2-) + Ornithine  (cytosol)
   Genes: 885276.3.4315_17.peg

7. acetylglutamate kinase, EC 2.7.2.8
   N-acetyl-L-glutamate(2-) + ATP → N-acetyl-L-gamma-glutamyl phosphate(3-) + ADP  (cytosol)
   Genes: I02_RS22195

8. Adenosylmethionine Decarboxylase, EC 4.1.1.50
   S-Adenosyl-L-methionine + H+ → S-Adenosylmethioninamine + CO2  (cytosol)
   Genes: I02_RS00675

9. allophanate hydrolase, EC 3.5.1.54
   Allophanate + H2O + 3 H+ → 2 CO2 + 2 Ammonium  (cytosol)
   Genes: I02_RS03740 and I02_RS03745

10. amidase, EC 3.5.1.4
   4-Guanidinobutanamide + H2O → 4-Guanidinobutanoate + Ammonium  (cytosol)
   Genes: I02_RS01715

11. amidase, EC 3.5.1.4
   H2O + 2-Phenylacetamide → Ammonium + phenylacetate  (cytosol)
   Genes: I02_RS01715

12. amidase, EC 3.5.1.4
   Acetamide + H2O → Acetate + Ammonium  (cytosol)
   Genes: I02_RS01715

13. amidase, EC 3.5.1.4
   Acrylamide + H2O → acrylate + Ammonium  (cytosol)
   Genes: I02_RS01715

14. Arginine deiminase, EC 3.5.3.6
   L-arginine + H2O → L-citrulline + Ammonium  (cytosol)
   Genes: I02_RS23895

15. arginine decarboxylase, EC 4.1.1.19
   L-arginine + H+ → agmatinium(2+) + CO2  (cytosol)
   Genes: I02_RS23180 or I02_RS16025

16. agmatinase, EC 3.5.3.11
   agmatinium(2+) + H2O → Putrescine + Urea  (cytosol)
   Genes: I02_RS16015

17. Putrescine Transaminase, EC 2.6.1.29
   2-Oxoglutarate + Putrescine → 4-Aminobutanal + L-glutamate  (cytosol)
   Genes: I02_RS17390

18. Arginine succinyltransferase, EC 2.3.1.109
   L-arginine + Succinyl-CoA → CoA + H+ + N2-Succinyl-L-arginine  (cytosol)
   Genes: I02_RS09795

19. Succinylarginine dihydrolase, EC 2.6.1.69
   2 H2O + 2 H+ + N2-Succinyl-L-arginine → CO2 + 2 Ammonium + N2-Succinyl-L-ornithine  (cytosol)
   Genes: I02_RS09785

20. Succinylornithine transaminase, EC 2.6.1.81
   2-Oxoglutarate + N2-Succinyl-L-ornithine → L-glutamate + N2-Succinyl-L-glutamate 5-semialdehyde  (cytosol)
   Genes: I02_RS09800

21. Succinylglutamic semialdehyde dehydrogenase, EC 1.2.1.71
   H2O + NAD+ + N2-Succinyl-L-glutamate 5-semialdehyde → 2 H+ + NADH + N2-Succinyl-L-glutamate  (cytosol)
   Genes: I02_RS09790

22. Succinylglutamate desuccinylase, EC 3.5.1.96
   H2O + N2-Succinyl-L-glutamate → L-glutamate + Succinate  (cytosol)
   Genes: I02_RS09780

23. Carbamate kinase, EC 2.7.2.2
   ATP + CO2 + Ammonium ⇌ ADP + Carbamoyl phosphate + 2 H+  (cytosol)
   Genes: I02_RS23890 or I02_RS02960 or I02_RS21460 or I02_RS02095

24. L-Erythro-4-Hydroxyglutamate:2-Oxoglutarate Aminotransferase, EC 2.6.1.1
   2-Oxoglutarate + erythro-4-hydroxy-L-glutamate(1-) → 4-hydroxy-2-oxoglutarate(2-) + L-glutamate  (cytosol)
   Genes: I02_RS04835

25. 2-dehydro-3-deoxy-phosphogluconate aldolase, EC 4.1.2.14
   4-hydroxy-2-oxoglutarate(2-) ⇌ glyoxylate + Pyruvate  (cytosol)
   Genes: I02_RS10360 and I02_RS10360

26. methylthioadenosine nucleosidase, EC 3.2.2.16
   5-Methylthioadenosine + H2O → 5-Methylthio-D-ribose + Adenine  (cytosol)
   Genes: I02_RS00875 and I02_RS00875

27. L-ProlineNADP+ 5-oxidoreductase, EC 1.5.1.2
   NADP+ + L-proline ⇌ 1-Pyrroline-5-carboxylate + 2 H+ + NADPH  (cytosol)
   Genes: I02_RS02310

28. L-ProlineNAD+ 5-Oxidoreductase, EC 1.5.1.2, 1.5.99.8
   NAD+ + L-proline → 1-Pyrroline-5-carboxylate + 2 H+ + NADH  (cytosol)
   Genes: I02_RS02310

29. Proline Dehydrogenase, EC 1.5.-.-, 1.5.99.8
   FAD + L-proline → 1-Pyrroline-5-carboxylate + FADH2 + H+  (cytosol)
   Genes: I02_RS05215

30. Proline dehydrogenase (trans-4-Hydroxy-L-proline), EC 1.5.99.8
   trans-4-hydroxy-L-proline + FAD ⇌ L-1-Pyrroline-3-hydroxy-5-carboxylate + FADH2 + H+  (cytosol)
   Genes: I02_RS05215

31. Glutathionylspermidine amidase, EC 3.5.1.78
   Glutathionylspermidine + H2O → Reduced glutathione + Spermidine  (cytosol)
   Genes: I02_RS16875

32. Glutathionylspermidine synthetase, EC 6.3.1.8
   ATP + Reduced glutathione + Spermidine → ADP + Glutathionylspermidine + H+ + phosphate  (cytosol)
   Genes: I02_RS16875

33. Spermidine acetyltransferase, EC 2.3.1.57
   Acetyl-CoA + Spermidine → N(1)-acetylspermidinium(2+) + CoA + H+  (cytosol)
   Genes: I02_RS08950

34. Spermidine acetyltransferase (N8), EC 2.3.1.57, 2.6.1.29
   Acetyl-CoA + Spermidine → CoA + H+ + N(8)-acetylspermidinium(2+)  (cytosol)
   Genes: I02_RS08950

Genes: I02_RS22195, I02_RS08770, 885276.3.4316_7.peg, I02_RS00675, I02_RS16015, I02_RS03740, I02_RS03745, I02_RS01715, I02_RS23895, I02_RS23180, I02_RS16025, I02_RS09795, I02_RS23890, I02_RS02960, I02_RS21460, I02_RS02095, I02_RS10360, I02_RS04835, 885276.3.359.peg, 885276.3.358.peg, I02_RS16875, I02_RS00875, 885276.3.4315_17.peg, I02_RS02310, I02_RS05215, I02_RS17390, I02_RS09785, I02_RS09780, I02_RS09790, I02_RS09800, I02_RS08950

Subsystem: Arginine and proline metabolism